AGORA2 Enterococcus faecalis TX0031: Vitamin B12 metabolism
Organism: Enterococcus faecalis TX0031
12 reactions and 2 genes.

1. adenosylcobinamide amidohydrolase, EC 3.5.1.90
   adenosyl-cobyric acid + 1-Aminopropan-2-ol <-> Adenosyl cobinamide + Water  (cytosol)
   Genes: WP_002358005.1

2. Adenosyl cobinamide kinase, EC 2.7.1.156
   Adenosyl cobinamide + ATP -> Adenosyl cobinamide phosphate + ADP + proton  (cytosol)

3. Adenosyl cobinamide phosphate guanyltransferase, EC 2.7.1.156
   Adenosyl cobinamide phosphate + GTP + proton -> Adenosine-GDP-cobinamide + Diphosphate  (cytosol)

4. Adenosylcobalamin 5-phosphate synthase, EC 3.1.3.73
   Adenosine-GDP-cobinamide + N1-(alpha-D-ribosyl)-5,6-dimethylbenzimidazole -> Adenosylcobalamin + GMP + proton  (cytosol)

5. Cobinamide adenyltransferase, EC 2.5.1.17
   ATP + Cobinamide + proton <-> Adenosyl cobinamide + triphosphate(5-)  (cytosol)

6. Oxygen Independent coproporphyrinogen-III oxidase, EC 1.3.99.22
   2 S-Adenosyl-L-methionine + Coproporphyrinogen III -> 2 Carbon dioxide + 2 5-Deoxyadenosine + 2 L-methionine + Protoporphyrinogen IX  (cytosol)

7. protoporphyrinogen oxidase (anaerobic), EC 1.3.3.4
   3 Fumarate + Protoporphyrinogen IX -> Protoporphyrin + 3 Succinate  (cytosol)

8. cob(I)yrinic acid a,c-diamide adenosyltransferase, EC 2.5.1.17
   ATP + Cob(I)yrinate a,c diamide + proton -> Adenosyl cobyrinate diamide + triphosphate(5-)  (cytosol)
   Genes: 749499.3.2154_31.peg

9. alpha-ribazole 5-phosphate phosphatase, EC 3.1.3.-
   N1-(5-Phospho-alpha-D-ribosyl)-5,6-dimethylbenzimidazole + Water -> hydrogenphosphate + N1-(alpha-D-ribosyl)-5,6-dimethylbenzimidazole  (cytosol)

10. uroporphyrinogen methyltransferase, EC 2.1.1.107
   2 S-Adenosyl-L-methionine + Uroporphyrinogen III -> 2 S-Adenosyl-L-homocysteine + dihydrosirohydrochlorin + proton  (cytosol)

11. sirohydrochlorin dehydrogenase (NAD), EC 1.3.1.76, 2.1.1.107
   dihydrosirohydrochlorin + Nicotinamide adenine dinucleotide -> proton + Nicotinamide adenine dinucleotide - reduced + sirohydrochlorin  (cytosol)

12. sirohydrochlorin ferrochelatase, EC 2.1.1.107, 1.3.1.76, 4.99.1.4
   Fe2+ + sirohydrochlorin -> 3 proton + Siroheme  (cytosol)

Genes: WP_002358005.1, 749499.3.2154_31.peg